Starch and sucrose metabolism in Saccharomyces cerevisiae S288C
Subsystem of Model Exported from COBRA Toolbox (hongzhonglu/yeast_GEM_multi_omics_analysis), a genome-scale metabolic model of Saccharomyces cerevisiae S288C. It holds 7 reactions and 19 genes.

- UDP-D-glucose -> (1->3)-beta-D-glucan + H+ + UDP in the cytoplasm. 1,3-beta-glucan synthase, encoded by (RHO1 and FKS1) or (RHO1 and GSC2) or (RHO1 and FKS3). MetaNetX ID curated (PR #220)
- UDP-D-glucose -> (1->6)-beta-D-glucan + H+ + UDP in the cytoplasm. 1,6-beta-glucan synthase, encoded by SKN1 or KRE6.
- D-glucose 6-phosphate + UDP-D-glucose -> alpha,alpha-trehalose 6-phosphate + H+ + UDP in the cytoplasm. alpha,alpha-trehalose-phosphate synthase (UDP-forming), encoded by (TPS1 and TPS2 and TSL1) or (TPS1 and TPS2 and TPS3). MetaNetX ID curated (PR #220)
- alpha,alpha-trehalose 6-phosphate + H2O -> phosphate + trehalose in the cytoplasm. trehalose-phosphatase, encoded by (TPS1 and TPS2 and TSL1) or (TPS1 and TPS2 and TPS3).
- (1->3)-beta-D-glucan + H2O -> D-glucose in the cytoplasm. exo-1,3-beta-glucan glucohydrase, encoded by EXG2 or BGL2 or EXG1 or DSE4 or SPR1.
- UDP-D-glucose -> glycogen + H+ + UDP in the cytoplasm. glycogen (starch) synthase, encoded by (GSY1 and GLG2) or (GSY1 and GLG1) or (GLG2 and GSY2) or (GLG1 and GSY2). MetaNetX ID curated (PR #220) | model.S(610,399) curated (PR #222)
- H2O + 6-O-alpha-D-glucopyranosyl-D-fructofuranose -> D-fructose + D-glucose in the cytoplasm. alpha-glucosidase, no gene assigned.

Genes: RHO1, FKS1, GSC2, FKS3, SKN1, KRE6, TPS1, TPS2, TSL1, TPS3, EXG2, BGL2, EXG1, DSE4, SPR1, GSY1, GLG2, GLG1, GSY2